One subsystem of ecHuman-GEM-basic (HanhanXioyoge/ECOMAP), a genome-scale metabolic model of Homo sapiens: 5700 reactions and 648 genes (part 18 of 25).
The model file names no subsystems; reactions are grouped by the subsystem or pathway that their identifiers have in BiGG, VMH, KEGG or MetaCyc, so a group may be only a fragment of its pathway.

4003. Intracellular Transport of Cholesteryl Arachidonate, Cholesterol-Ester (20:4, Delta 5, 8, 11, 14)
   Cholesteryl Arachidonate, Cholesterol-Ester (20:4, Delta 5,8,11,14) [cytosol] <-> Cholesteryl Arachidonate, Cholesterol-Ester (20:4, Delta 5,8,11,14) [lysosome]

4004. Transport of Cholesteryl Docosahexanoate, Cholesterol-Ester (22:6, Delta 4, 7, 10, 13, 16, 19)
   Cholesteryl Docosahexanoate, Cholesterol-Ester (22:6, Delta 4,7,10,13,16,19) [extracellular] <-> Cholesteryl Docosahexanoate, Cholesterol-Ester (22:6, Delta 4,7,10,13,16,19) [cytosol]

4005. Intracellular Transport of Cholesteryl Docosahexanoate, Cholesterol-Ester (22:6, Delta 4, 7, 10, 13, 16, 19)
   Cholesteryl Docosahexanoate, Cholesterol-Ester (22:6, Delta 4,7,10,13,16,19) [cytosol] <-> Cholesteryl Docosahexanoate, Cholesterol-Ester (22:6, Delta 4,7,10,13,16,19) [lysosome]

4006. Transport of 3-Hydroxy Butyryl Carnitine
   3-Hydroxy Butyryl Carnitine [extracellular] <-> 3-Hydroxy Butyryl Carnitine [cytosol]

4007. Transport of 3-Hydroxydodecanoylcarnitine
   3-Hydroxydodecanoylcarnitine [extracellular] <-> 3-Hydroxydodecanoylcarnitine [cytosol]

4008. Transport of 3-Hydroxydecanoylcarnitine
   3-Hydroxydecanoylcarnitine [extracellular] <-> 3-Hydroxydecanoylcarnitine [cytosol]

4009. Transport of 3-Hydroxyhexadecenoylcarnitine
   3-Hydroxyhexadecenoylcarnitine [extracellular] <-> 3-Hydroxyhexadecenoylcarnitine [cytosol]

4010. Transport of 3-Hydroxyhexadecanoylcarnitine
   3-Hydroxyhexadecanoylcarnitine [extracellular] <-> 3-Hydroxyhexadecanoylcarnitine [cytosol]

4011. Transport of 3-Hydroxy-Isovaleryl Carnitine
   3-Hydroxy-Isovaleryl Carnitine [extracellular] <-> 3-Hydroxy-Isovaleryl Carnitine [cytosol]

4012. Transport of 3-Hydroxyoctadecadienoylcarnitine
   3-Hydroxyoctadecadienoylcarnitine [extracellular] <-> 3-Hydroxyoctadecadienoylcarnitine [cytosol]

4013. Transport of 3-Hydroxyoctadecanoyl Carnitine
   3-Hydroxyoctadecanoyl Carnitine [extracellular] <-> 3-Hydroxyoctadecanoyl Carnitine [cytosol]

4014. Transport of 3-Hydroxy-Tetradecanoyl Carnitine
   3-Hydroxy-Tetradecanoyl Carnitine [extracellular] <-> 3-Hydroxy-Tetradecanoyl Carnitine [cytosol]

4015. Transport of 3-Hydroxy Tetradecenoyl-7-Carnitine
   3-Hydroxy Tetradecenoyl-7-Carnitine [extracellular] <-> 3-Hydroxy Tetradecenoyl-7-Carnitine [cytosol]

4016. Transport of 3-Hydroxy Trans7, 10-Hexadecadienoyl Carnitine
   3-Hydroxy Trans7,10-Hexadecadienoyl Carnitine [extracellular] <-> 3-Hydroxy Trans7,10-Hexadecadienoyl Carnitine [cytosol]

4017. Transport of 3-Hydroxy Trans5, 8Tetradecadienoyl Carnitine
   3-Hydroxy Trans5,8Tetradecadienoyl Carnitine [extracellular] <-> 3-Hydroxy Trans5,8Tetradecadienoyl Carnitine [cytosol]

4018. Transport of Decanoyl Carnitine
   Decanoyl Carnitine [extracellular] <-> Decanoyl Carnitine [cytosol]

4019. Transport of Hexadecanedioic Acid Mono-L-Carnitine Ester
   Hexadecanedioic Acid Mono-L-Carnitine Ester [extracellular] <-> Hexadecanedioic Acid Mono-L-Carnitine Ester [cytosol]

4020. Transport of Malonyl Carnitine
   Malonyl Carnitine [extracellular] <-> Malonyl Carnitine [cytosol]

4021. Transport of Tiglyl Carnitine
   Tiglyl Carnitine [extracellular] <-> Tiglyl Carnitine [cytosol]

4022. Transport of Glutaryl Carnitine
   Glutaryl Carnitine [extracellular] <-> Glutaryl Carnitine [cytosol]

4023. Transport of Lauroyl Carnitine
   Lauroyl Carnitine [extracellular] <-> Lauroyl Carnitine [cytosol]

4024. Transport of Isovaleryl Carnitine
   Isovaleryl Carnitine [extracellular] <-> Isovaleryl Carnitine [cytosol]

4025. Transport of Tetradecadienoyl Carnitine
   Tetradecadienoyl Carnitine [extracellular] <-> Tetradecadienoyl Carnitine [cytosol]

4026. Intracellular Transport for Benzoyl-Glycine
   hippurate [mitochondria] <-> hippurate [cytosol]

4027. Transport of Hippurate (Benzoylglycine), Extracellular
   hippurate [cytosol] <-> hippurate [extracellular]

4028. Transport of Phenylacetylglycine, Mitochondrial
   phenylacetylglycine [mitochondria] <-> phenylacetylglycine [cytosol]

4029. Transport of phenylacetylglycine
   phenylacetylglycine [cytosol] <-> phenylacetylglycine [extracellular]

4030. Transport of Hexanoate (N-C6:0), Mitochondrial
   Hexanoate (N-C6:0) [mitochondria] <-> Hexanoate (N-C6:0) [cytosol]

4031. Transport of Hexanoate (N-C6:0), Peroxisome
   Hexanoate (N-C6:0) [peroxisome] <-> Hexanoate (N-C6:0) [cytosol]

4032. Transport of Hexanoate (N-C6:0), Extracellular
   Hexanoate (N-C6:0) [cytosol] <-> Hexanoate (N-C6:0) [extracellular]

4033. Transport of Homocystine
   L-Homocystine [cytosol] <-> L-Homocystine [extracellular]

4034. 3-Methoxytyramine Secretion via Secretory Vesicle (ATP Driven)
   3 3-methoxytyramine [cytosol] + 2 ATP [cytosol] + 2 H2O [cytosol] -> 3 3-methoxytyramine [extracellular] + 2 ADP [cytosol] + 2 H+ [cytosol] + 2 Pi [cytosol]

4035. Homocysteine Transport, Extracellular
   homocysteine [extracellular] <-> homocysteine [cytosol]

4036. Proton Diffusion
   H+ [extracellular] <-> H+ [cytosol]

4037. Core4 (Mucin O-Glycan) Export
   core 4 [Golgi apparatus] -> core 4 [extracellular]

4038. Core5 (Mucin O-Glycan) Export
   core 5 [Golgi apparatus] -> core 5 [extracellular]

4039. Core7 (Mucin O-Glycan) Export
   core 7 [Golgi apparatus] -> core 7 [extracellular]

4040. Core8 (Mucin O-Glycan) Export
   core 8 [Golgi apparatus] -> core 8 [extracellular]

4041. Dst_Antigen (Mucin O-Glycan) Export
   disialyl-T antigen [Golgi apparatus] -> disialyl-T antigen [extracellular]

4042. De-Fuc Form of Pa6 (W/O Peptide Linkage) Transport, Lysosome to Extracellular
   de-Fuc form of PA6 (wo peptide linkage) [extracellular] <-> de-Fuc form of PA6 (wo peptide linkage) [cytosol]

4043. Transport of De-Fuc Form of Pa6, Lysosomal
   de-Fuc form of PA6 (wo peptide linkage) [cytosol] <-> de-Fuc form of PA6 (wo peptide linkage) [lysosome]

4044. Stn_Antigen (Mucin O-Glycan) Export
   sialyl-Tn antigen [Golgi apparatus] -> sialyl-Tn antigen [extracellular]

4045. Transport of F1Alpha, Lysosomal, EC 6.2.1.2
   F1alpha [extracellular] <-> F1alpha [lysosome]

4046. MAR08259
   F1alpha [Golgi apparatus] <-> F1alpha [lysosome]

4047. Transport of F1Alpha, Golgi Apparatus
   F1alpha [extracellular] <-> F1alpha [Golgi apparatus]

4048. Transport of gncore  1, Golgi Apparatus
   glcnac-alpha-1,4-core 1 [Golgi apparatus] <-> glcnac-alpha-1,4-core 1 [cytosol]

4049. Extracellular Transport of gncore  1
   glcnac-alpha-1,4-core 1 [cytosol] <-> glcnac-alpha-1,4-core 1 [extracellular]

4050. Transport of 3-Hydroxy-Isobutyrate, Mitochondrial
   3-hydroxyisobutyrate [mitochondria] -> 3-hydroxyisobutyrate [cytosol]

4051. Transport of 3-Hydroxy-2-Methylpropanoate, Diffusion, EC 3.1.1.4
   3-hydroxyisobutyrate [cytosol] <-> 3-hydroxyisobutyrate [extracellular]

4052. Transport of 3-Hydroxypropionate, Mitochondrial
   hydracrylate [cytosol] <-> hydracrylate [mitochondria]

4053. Transport of N-Acetyl-L-Glutamate, Mitochondrial, EC 6.2.1.2
   N-acetyl-L-glutamate [cytosol] <-> N-acetyl-L-glutamate [mitochondria]

4054. Transport of Phosphatidyl Glycerol Phosphate, Mitochondrial, EC 6.2.1.2
   PGP-CL pool [mitochondria] <-> PGP-CL pool [cytosol]

4055. Transport of O-Methylhippurate, Extracellular
   O-methylhippurate [cytosol] <-> O-methylhippurate [extracellular]

4056. Transport of Prostaglandin E2, Endoplasmatic Reticulum, EC 6.2.1.2
   prostaglandin E2 [endoplasmic reticulum] <-> prostaglandin E2 [cytosol]

4057. MAR08935
   ATP [cytosol] + H2O [cytosol] + prostaglandin E2 [cytosol] -> ADP [cytosol] + H+ [cytosol] + Pi [cytosol] + prostaglandin E2 [extracellular]
   Genes: ABCC4

4058. MAR06246
   prostaglandin E2 [extracellular] -> prostaglandin E2 [cytosol]
   Genes: SLC22A2 or SLC22A3 or SLCO2A1 or SLC22A1 or SLCO3A1

4059. Transport of Prostaglandin E2, Mitochondrial
   prostaglandin E2 [mitochondria] <-> prostaglandin E2 [cytosol]

4060. Transport of 5Alpha-Cholest-7-En-3Beta-Ol, Endoplasmatic Reticulum
   lathosterol [cytosol] <-> lathosterol [endoplasmic reticulum]

4061. Transport of Phosphatidylglycerol, Endoplasmatic Reticulum
   PG-CL pool [mitochondria] <-> PG-CL pool [cytosol]

4062. Phosphatidylglycerol Transport, EC 3.1.3.18
   PG-CL pool [extracellular] <-> PG-CL pool [cytosol]

4063. Phosphatidylglycerol Transport by ABCa3
   ATP [cytosol] + H2O [cytosol] + PG-CL pool [cytosol] -> ADP [cytosol] + H+ [cytosol] + PG-CL pool [extracellular] + Pi [cytosol]
   Genes: ABCA3

4064. Transport of Phosphorylase-Limit Dextrin
   glycogenin [cytosol] <-> glycogenin [extracellular]

4065. Transport of Glycylleucine by the Apical Pept1 Amino Acid Transporters
   H+ [extracellular] + Glycylleucine [extracellular] -> H+ [cytosol] + Glycylleucine [cytosol]
   Genes: SLC15A1

4066. Transport of 3-Methoxy-4-Hydroxymandelate, Mitochondrial
   vanillylmandelate [mitochondria] -> vanillylmandelate [cytosol]

4067. Transport 3-Methoxy-4-Hydroxymandelate, Extracellular
   vanillylmandelate [cytosol] -> vanillylmandelate [extracellular]

4068. Transport of Glyoxylate, Extracellular
   glyoxalate [cytosol] -> glyoxalate [extracellular]

4069. 2-Methylbutyrylglycine Transport, Mitochondrial
   2-methylbutyrylglycine [mitochondria] -> 2-methylbutyrylglycine [cytosol]

4070. 3-Methyl-Crotonyl-Glycine Transport, Mitochondrial
   3-methylcrotonoylglycine [mitochondria] -> 3-methylcrotonoylglycine [cytosol]

4071. Isovalerylglycine Transport, Mitochondrial
   isovalerylglycine [mitochondria] -> isovalerylglycine [cytosol]

4072. Transport of N-Acetyl-Tyrosine into Cytosol
   N-Acetyl-Tyrosine [mitochondria] -> N-Acetyl-Tyrosine [cytosol]

4073. Secretion of N-Acetyl-Tyrosine
   N-Acetyl-Tyrosine [cytosol] -> N-Acetyl-Tyrosine [extracellular]

4074. Transport of Succinylacetone
   Succinylacetone [cytosol] -> Succinylacetone [extracellular]

4075. Transport of Acetyl-Vanilalanine
   N-Acetylvanilalanine [mitochondria] -> N-Acetylvanilalanine [cytosol]

4076. Secretion of Acetyl-Vanilalanine
   N-Acetylvanilalanine [cytosol] -> N-Acetylvanilalanine [extracellular]

4077. Secretion of Vanil-Lactate
   Vanil-Lactate [cytosol] -> Vanil-Lactate [extracellular]

4078. Transport of 2-Hydroxy-3-Methyl-Valerate
   2-Hydroxy-3-Methyl-Valerate [cytosol] <-> 2-Hydroxy-3-Methyl-Valerate [extracellular]

4079. Transport of 2-Hydroxy-Isovalerate
   2-Hydroxy-Isovalerate [cytosol] <-> 2-Hydroxy-Isovalerate [extracellular]

4080. Transport of 2-Methyl-3-Hydroxy-Butyrate, Mitochondrial
   2-Methyl-3-Hydroxy-Butyrate [mitochondria] -> 2-Methyl-3-Hydroxy-Butyrate [cytosol]

4081. Transport of 2-Methyl-3-Hydroxy-Butyrate, Extracellular
   2-Methyl-3-Hydroxy-Butyrate [cytosol] -> 2-Methyl-3-Hydroxy-Butyrate [extracellular]

4082. Transport of 2-Methyl-3-Oxo-Valerate, Mitochondrial
   2-Methyl-3-Oxo-Valerate [mitochondria] -> 2-Methyl-3-Oxo-Valerate [cytosol]

4083. Transport of 2-Methyl-3-Hydroxy-Valerate
   2-Methyl-3-Hydroxy-Valerate [cytosol] -> 2-Methyl-3-Hydroxy-Valerate [extracellular]

4084. Transport of 3-Hydroxy-3-Methyl-Glutarate
   3-Hydroxy-3-Methyl-Glutarate [cytosol] -> 3-Hydroxy-3-Methyl-Glutarate [extracellular]

4085. Transport of 3-Methyl-Glutaconate, Mitochondrial
   3-Methyl-Glutaconate [mitochondria] -> 3-Methyl-Glutaconate [cytosol]

4086. Transport of 3-Methyl-Glutaconate, Extracellular
   3-Methyl-Glutaconate [cytosol] -> 3-Methyl-Glutaconate [extracellular]

4087. Transport of 3-Methyl-Glutarate
   3-Methyl-Glutarate [cytosol] -> 3-Methyl-Glutarate [extracellular]

4088. Transport of Propionyl-Glycine, Mitochondrial
   Propionyl-Glycine [mitochondria] -> Propionyl-Glycine [cytosol]

4089. Transport of Propionyl-Glycine, Extracellular
   Propionyl-Glycine [cytosol] -> Propionyl-Glycine [extracellular]

4090. Transport of Mevalonate-Lactone
   Mevalonate-Lactone [cytosol] -> Mevalonate-Lactone [extracellular]

4091. Transport of Tiglylglycine, Mitochondrial
   Tiglyl Glycine [mitochondria] -> Tiglyl Glycine [cytosol]

4092. Transport of Tiglylglycine, Extracellular
   Tiglyl Glycine [cytosol] -> Tiglyl Glycine [extracellular]

4093. Transport of 3-Hydroxy-Glutarate, Mitochondrial
   3-Hydroxy-Glutarate [mitochondria] -> 3-Hydroxy-Glutarate [cytosol]

4094. Transport of Glutaconate, Mitochondrial
   Glutaconate [mitochondria] -> Glutaconate [cytosol]

4095. Transport of Glutaconate, Extracellular
   Glutaconate [cytosol] -> Glutaconate [extracellular]

4096. Transport of 3-Hydroxy-Isovalerate, Mitochondrial
   3-Hydroxyisovaleric Acid [mitochondria] -> 3-Hydroxyisovaleric Acid [cytosol]

4097. Transport of 3-Hydroxy-Isovalerate, Extracellular
   3-Hydroxyisovaleric Acid [cytosol] -> 3-Hydroxyisovaleric Acid [extracellular]

4098. Transport of 3-Hydroxy-Adipate, Peroxisomal
   3-Hydroxy-Adipate [peroxisome] -> 3-Hydroxy-Adipate [cytosol]

4099. Transport of 3-Hydroxy-Adipate, Extracellular
   3-Hydroxy-Adipate [cytosol] -> 3-Hydroxy-Adipate [extracellular]

4100. Transportof 3-Hydroxy-Sebacic Acid, Peroxisomal
   3-Hydroxy-Sebacic Acid [peroxisome] -> 3-Hydroxy-Sebacic Acid [cytosol]

4101. Transport of 3-Hydroxy-Sebacic Acid, Extracellular, EC 2.3.1.1
   3-Hydroxy-Sebacic Acid [cytosol] -> 3-Hydroxy-Sebacic Acid [extracellular]

4102. Transport of 3-Hydoxy-Suberic Acid, Peroxisomal
   3-Hydoxy-Suberic Acid [peroxisome] -> 3-Hydoxy-Suberic Acid [cytosol]

4103. Transport of 3-Hydoxy-Suberic Acid, Extracellular
   3-Hydoxy-Suberic Acid [cytosol] -> 3-Hydoxy-Suberic Acid [extracellular]

4104. Transport of 5-Hydroxy-Hexanoate, Extracellular, EC 2.6.1.2
   5-Hydroxyhexanoic Acid [cytosol] -> 5-Hydroxyhexanoic Acid [extracellular]

4105. Transport of 7-Hydroxy-Octanoate, Extracellular
   7-Hydroxy-Octanoate [cytosol] -> 7-Hydroxy-Octanoate [extracellular]

4106. Transport of Ethylmalonic Acid
   Ethylmalonic Acid [cytosol] -> Ethylmalonic Acid [extracellular]

4107. Transport of Hexanoyl-Glycine
   Hexanoyl-Glycine [cytosol] -> Hexanoyl-Glycine [extracellular]

4108. Transport of Methyl-Succinate
   Methyl-Succinate [cytosol] -> Methyl-Succinate [extracellular]

4109. Transport of Suberyl-Glycine
   Suberyl-Glycine [cytosol] -> Suberyl-Glycine [extracellular]

4110. Transport of 4-Hydroxy-Butyrate, Mitochondrial
   4-Hydroxy-Butyrate [mitochondria] -> 4-Hydroxy-Butyrate [cytosol]

4111. Transport of 4-Hydroxy-Butyrate, Extracellular
   4-Hydroxy-Butyrate [cytosol] -> 4-Hydroxy-Butyrate [extracellular]

4112. 1-Alkyl 2-Acylglycerol 3-Phosphocholine Transport, EC 3.6.3.44, 3.6.3.1
   1-alkyl-2-lysoglycerol-3-phosphocholine [cytosol] + ATP [cytosol] + H2O [cytosol] -> 1-alkyl-2-lysoglycerol-3-phosphocholine [extracellular] + ADP [cytosol] + H+ [cytosol] + Pi [cytosol]
   Genes: ABCB4 or ATP8B1 or ATP8B2 or ABCA1 or ATP10A

4113. Transport of 1-Alkyl 2-Acteylglycerol 3-Phosphocholine, EC 3.6.3.44, 3.6.3.1
   2-acetyl-1-alkyl-sn-glycero-3-phosphocholine [cytosol] + ATP [cytosol] + H2O [cytosol] -> 2-acetyl-1-alkyl-sn-glycero-3-phosphocholine [extracellular] + ADP [cytosol] + H+ [cytosol] + Pi [cytosol]
   Genes: ABCB4 or ATP8B1 or ATP8B2 or ABCA1 or ATP10A

4114. Transport of Sphingomyeline
   SM pool [cytosol] -> SM pool [extracellular]

4115. Extracellular Transport of Digalactosylceramidesulfate, Active Transport, EC 3.6.3.44
   ATP [cytosol] + digalactosylceramidesulfate [cytosol] + H2O [cytosol] -> ADP [cytosol] + digalactosylceramidesulfate [extracellular] + H+ [cytosol] + Pi [cytosol]
   Genes: ABCB1 or ABCC1

4116. Extracellular Transport of Sphingomyeline, Active Transport, EC 3.6.3.44
   ATP [cytosol] + H2O [cytosol] + SM pool [cytosol] -> ADP [cytosol] + H+ [cytosol] + Pi [cytosol] + SM pool [extracellular]
   Genes: ABCB1 or ABCC1

4117. Transport of 7Z, 10Z-Hexadecadienoic Acid into Cytosol
   H+ [inner mitochondria] + 7Z,10Z-Hexadecadienoic Acid [mitochondria] -> H+ [mitochondria] + 7Z,10Z-Hexadecadienoic Acid [cytosol]
   Genes: UCP1

4118. Transport of 7Z, 10Z-Hexadecadienoic Acid into Extracellular Space
   ATP [cytosol] + H2O [cytosol] + 7Z,10Z-Hexadecadienoic Acid [cytosol] -> ADP [cytosol] + H+ [cytosol] + Pi [cytosol] + 7Z,10Z-Hexadecadienoic Acid [extracellular]

4119. Transport of 7, 10, 13-Hexadecatrienoic Acid into Cytosol
   H+ [inner mitochondria] + (Z,Z,Z)-7,10,13-Hexadecatrienoic Acid [mitochondria] -> H+ [mitochondria] + (Z,Z,Z)-7,10,13-Hexadecatrienoic Acid [cytosol]
   Genes: UCP1

4120. Transport of 7, 10, 13-Hexadecatrienoic Acid into Extracellular Space
   ATP [cytosol] + H2O [cytosol] + (Z,Z,Z)-7,10,13-Hexadecatrienoic Acid [cytosol] -> ADP [cytosol] + H+ [cytosol] + Pi [cytosol] + (Z,Z,Z)-7,10,13-Hexadecatrienoic Acid [extracellular]

4121. Transport of Trans-Delta-2-Heptadecanoic Acid, Mitochondrial
   H+ [inner mitochondria] + Trans-Delta-2-Heptadecanoic Acid [mitochondria] -> H+ [mitochondria] + Trans-Delta-2-Heptadecanoic Acid [cytosol]
   Genes: UCP1

4122. Transport of Trans-Delta-2-Heptadecanoic Acid, Extracellular
   ATP [cytosol] + H2O [cytosol] + Trans-Delta-2-Heptadecanoic Acid [cytosol] -> ADP [cytosol] + H+ [cytosol] + Pi [cytosol] + Trans-Delta-2-Heptadecanoic Acid [extracellular]

4123. Transport of Trans, Cis, Cis-2, 11, 14-Eicosatrienoic Acid
   ATP [cytosol] + H2O [cytosol] + Trans,Cis,Cis-2,11,14-Eicosatrienoic Acid [cytosol] -> ADP [cytosol] + H+ [cytosol] + Pi [cytosol] + Trans,Cis,Cis-2,11,14-Eicosatrienoic Acid [extracellular]

4124. Transport of 5, 8, 11, 14, 17-Eicosapentenoic Acid, Mitochondrial
   H+ [inner mitochondria] + 5,8,11,14,17-Eicosapentenoic Acid [mitochondria] -> H+ [mitochondria] + 5,8,11,14,17-Eicosapentenoic Acid [cytosol]
   Genes: UCP1

4125. Transport of 5, 8, 11, 14, 17-Eicosapentenoic Acid, Extracellular Space
   ATP [cytosol] + H2O [cytosol] + 5,8,11,14,17-Eicosapentenoic Acid [cytosol] -> ADP [cytosol] + H+ [cytosol] + Pi [cytosol] + 5,8,11,14,17-Eicosapentenoic Acid [extracellular]

4126. Transport of Androst-4-Ene-3, 17-Dione, Extracellular
   4-androstene-3,17-dione [cytosol] + ATP [cytosol] + H2O [cytosol] -> 4-androstene-3,17-dione [extracellular] + ADP [cytosol] + H+ [cytosol] + Pi [cytosol]
   Genes: ABCB1

4127. Transport of 5Alpha-Androstane-3Alpha, 17Beta-Diol, Extracellular
   5alpha-androstane-3alpha,17beta-diol [cytosol] + ATP [cytosol] + H2O [cytosol] -> 5alpha-androstane-3alpha,17beta-diol [extracellular] + ADP [cytosol] + H+ [cytosol] + Pi [cytosol]
   Genes: ABCB1

4128. Transport of 2-Hydroxyestradiol-17Beta, Extracellular
   2-hydroxyestradiol-17beta [cytosol] + ATP [cytosol] + H2O [cytosol] -> 2-hydroxyestradiol-17beta [extracellular] + ADP [cytosol] + H+ [cytosol] + Pi [cytosol]
   Genes: ABCB1

4129. Transport of 2-Methoxyestrone, Extracellular
   2-methoxyestrone [cytosol] + ATP [cytosol] + H2O [cytosol] -> 2-methoxyestrone [extracellular] + ADP [cytosol] + H+ [cytosol] + Pi [cytosol]
   Genes: ABCB1

4130. Transport of 2-Methoxyestradiol-17Beta, Extracellular
   2-methoxyestradiol-17beta [cytosol] + ATP [cytosol] + H2O [cytosol] -> 2-methoxyestradiol-17beta [extracellular] + ADP [cytosol] + H+ [cytosol] + Pi [cytosol]
   Genes: ABCB1

4131. Transport of 21-Hydroxyallopregnanolone, Extracellular
   21-hydroxyallopregnanolone [cytosol] + ATP [cytosol] + H2O [cytosol] -> 21-hydroxyallopregnanolone [extracellular] + ADP [cytosol] + H+ [cytosol] + Pi [cytosol]
   Genes: ABCB1

4132. Transport of 11-Deoxycortisol, Extracellular
   11-deoxycortisol [cytosol] + ATP [cytosol] + H2O [cytosol] -> 11-deoxycortisol [extracellular] + ADP [cytosol] + H+ [cytosol] + Pi [cytosol]
   Genes: ABCB1

4133. Transport of 11-Deoxycorticosterone, Extracellular
   11-deoxycorticosterone [cytosol] + ATP [cytosol] + H2O [cytosol] -> 11-deoxycorticosterone [extracellular] + ADP [cytosol] + H+ [cytosol] + Pi [cytosol]
   Genes: ABCB1

4134. Transport of Pregnenolone, Extracellular
   ATP [cytosol] + H2O [cytosol] + pregnenolone [cytosol] -> ADP [cytosol] + H+ [cytosol] + Pi [cytosol] + pregnenolone [extracellular]
   Genes: ABCB1

4135. Transport of Allopregnanolone, Extracellular
   allopregnanolone [cytosol] + ATP [cytosol] + H2O [cytosol] -> ADP [cytosol] + allopregnanolone [extracellular] + H+ [cytosol] + Pi [cytosol]
   Genes: ABCB1

4136. Transport of 17Alpha-Hydroxyprogesterone, Extracellular
   17alpha-hydroxyprogesterone [cytosol] + ATP [cytosol] + H2O [cytosol] -> 17alpha-hydroxyprogesterone [extracellular] + ADP [cytosol] + H+ [cytosol] + Pi [cytosol]
   Genes: ABCB1

4137. Transport of 17Alpha-Hydroxypregnenolone, Extracellular
   17alpha-hydroxypregnenolone [cytosol] + ATP [cytosol] + H2O [cytosol] -> 17alpha-hydroxypregnenolone [extracellular] + ADP [cytosol] + H+ [cytosol] + Pi [cytosol]
   Genes: ABCB1

4138. Transport of 5Alpha-Pregnane-3, 20-Dione, Extracellular
   5alpha-pregnane-3,20-dione [cytosol] + ATP [cytosol] + H2O [cytosol] -> 5alpha-pregnane-3,20-dione [extracellular] + ADP [cytosol] + H+ [cytosol] + Pi [cytosol]
   Genes: ABCB1

4139. Transport of Pregnenolone Sulfate, Extracellular
   ATP [cytosol] + H2O [cytosol] + pregnenolone sulfate [cytosol] -> ADP [cytosol] + H+ [cytosol] + Pi [cytosol] + pregnenolone sulfate [extracellular]
   Genes: ABCB1

4140. Transport of 17Alpha-Hydroxypregnenolone Sulfate, Extracellular
   17alpha-hydroxypregnenolone sulfate [cytosol] + ATP [cytosol] + H2O [cytosol] -> 17alpha-hydroxypregnenolone sulfate [extracellular] + ADP [cytosol] + H+ [cytosol] + Pi [cytosol]
   Genes: ABCB1

4141. Transport (ATP-Dependent) into Extracellular Space, EC 3.6.3.44
   4-hydroxy-2-nonenal [cytosol] + ATP [cytosol] + H2O [cytosol] -> 4-hydroxy-2-nonenal [extracellular] + ADP [cytosol] + H+ [cytosol] + Pi [cytosol]
   Genes: ABCC1

4142. Transport by Glut-5 Transporter into Extracellular Space
   D-glucarate [extracellular] <-> D-glucarate [cytosol]
   Genes: SLC2A5

4143. N (8)-Acetylspermidinium Transport, Cytosol
   N8-acetylspermidine [cytosol] <-> N8-acetylspermidine [extracellular]
   Genes: SLC22A1

4144. Facilitated Diffusion Through Uniport Oct1 into Extracellular Space, EC 3.6.3.44
   N-methylhistamine [cytosol] <-> N-methylhistamine [extracellular]
   Genes: SLC22A3

4145. Facilitated Diffusion Through Uniport Oct2 into Extracellular Space, EC 3.6.3.44
   salsolinol [cytosol] <-> salsolinol [extracellular]
   Genes: SLC22A2

4146. Transport by ABCg2 into Extracellular Space, EC 3.6.3.44
   ATP [cytosol] + H2O [cytosol] + protoporphyrin [cytosol] -> ADP [cytosol] + H+ [cytosol] + Pi [cytosol] + protoporphyrin [extracellular]
   Genes: ABCG2

4147. Transport in via Sodium Symport into Extracellular Space
   Na+ [extracellular] + selenomethionine [extracellular] -> Na+ [cytosol] + selenomethionine [cytosol]
   Genes: (CLTRN and SLC6A19) or (ACE2 and SLC6A19) or SLC38A1 or SLC38A2 or SLC22A5 or SLC6A14

4148. Assumed Passive Diffusion into Extracellular Space
   selenomethionine [extracellular] <-> selenomethionine [cytosol]

4149. Transport (ATP-Dependent) into Extracellular Space, EC 3.6.3.44
   (18R)-HEPE [cytosol] + ATP [cytosol] + H2O [cytosol] -> (18R)-HEPE [extracellular] + ADP [cytosol] + H+ [cytosol] + Pi [cytosol]
   Genes: ABCC1 or ABCC4

4150. Transport (ATP-Dependent) into Extracellular Space
   5(S)-HEPE [cytosol] + ATP [cytosol] + H2O [cytosol] -> 5(S)-HEPE [extracellular] + ADP [cytosol] + H+ [cytosol] + Pi [cytosol]
   Genes: ABCC1 or ABCC4

4151. Transport (ATP-Dependent) into Extracellular Space, EC 3.6.3.44
   5,15-DiHETE [cytosol] + ATP [cytosol] + H2O [cytosol] -> 5,15-DiHETE [extracellular] + ADP [cytosol] + H+ [cytosol] + Pi [cytosol]
   Genes: ABCC1 or ABCC4

4152. Transport (ATP-Dependent) into Extracellular Space
   15-deoxy-prostaglandin J2 [cytosol] + ATP [cytosol] + H2O [cytosol] -> 15-deoxy-prostaglandin J2 [extracellular] + ADP [cytosol] + H+ [cytosol] + Pi [cytosol]
   Genes: ABCC1 or ABCC4

4153. Transport (ATP-Dependent) into Extracellular Space, EC 3.6.3.44
   11-dehydro-thromboxane B2 [cytosol] + ATP [cytosol] + H2O [cytosol] -> 11-dehydro-thromboxane B2 [extracellular] + ADP [cytosol] + H+ [cytosol] + Pi [cytosol]
   Genes: ABCC1 or ABCC4

4154. Transport by Ent1/Ent2 into Extracellular Space
   quinonoid dihydrobiopterin [extracellular] <-> quinonoid dihydrobiopterin [cytosol]
   Genes: SLC29A1 or SLC29A2

4155. Export Mediated by ATP Binding Cassette (ABC) Transporters, EC 3.6.3.44
   ATP [cytosol] + H2O [cytosol] + sphingosine-1-phosphate [cytosol] -> ADP [cytosol] + H+ [cytosol] + Pi [cytosol] + sphingosine-1-phosphate [extracellular]
   Genes: ABCC1 or ABCA1

4156. Facilitated Diffusion Through Uniport Octs Transporters into Extracellular Space
   1,3-diaminopropane [cytosol] <-> 1,3-diaminopropane [extracellular]
   Genes: SLC22A2 or SLC22A3 or SLC22A1

4157. (3, 4-Dihydroxyphenyl)Acetate (Dopac) Transport, Cytosol
   3,4-dihydroxyphenylacetate [cytosol] <-> 3,4-dihydroxyphenylacetate [extracellular]
   Genes: SLC22A8 or SLC22A6

4158. 3, 4-Dihydroxymandelate Transport, Cytosol
   3,4-dihydroxymandelate [cytosol] <-> 3,4-dihydroxymandelate [extracellular]
   Genes: SLC22A8 or SLC22A6

4159. 5-Methoxytryptophol Transport, Cytosol
   5-methoxytryptophol [cytosol] <-> 5-methoxytryptophol [extracellular]
   Genes: SLC22A8 or SLC22A6

4160. Transport of Isobutyrylglycine into Cytosol
   isobutyrylglycine [mitochondria] -> isobutyrylglycine [cytosol]

4161. Transport of Isobutyrylglycine into Extracellular Space, EC 3.1.2.2
   isobutyrylglycine [cytosol] -> isobutyrylglycine [extracellular]

4162. Transport of N-Acetyl-L-Cysteine into Cytosol
   N-acetyl-L-cysteine [mitochondria] <-> N-acetyl-L-cysteine [cytosol]

4163. Transport of N-Acetyl-L-Cysteine into Extracellular Space
   N-acetyl-L-cysteine [cytosol] <-> N-acetyl-L-cysteine [extracellular]

4164. Transport of 4-Hydroxybenzoate, Extracellular Space
   4-hydroxybenzoate [cytosol] -> 4-hydroxybenzoate [extracellular]

4165. Transport of Succinic Semialdehyde, Mitochondrial
   succinate semialdehyde [mitochondria] <-> succinate semialdehyde [cytosol]

4166. Transport of Succinic Semialdehyde, Extracellular Space, EC 3.1.2.2
   succinate semialdehyde [cytosol] <-> succinate semialdehyde [extracellular]

4167. Transport of 15(R)-HEPE, Endoplasmatic Reticulum, Active Transport
   15(R)-HEPE [endoplasmic reticulum] + ATP [endoplasmic reticulum] + H2O [endoplasmic reticulum] -> 15(R)-HEPE [cytosol] + ADP [endoplasmic reticulum] + H+ [endoplasmic reticulum] + Pi [endoplasmic reticulum]

4168. Transport of 15(R)-HEPE, Extracellular Space, Active Transport, EC 3.1.2.2
   15(R)-HEPE [cytosol] + ATP [cytosol] + H2O [cytosol] -> 15(R)-HEPE [extracellular] + ADP [cytosol] + H+ [cytosol] + Pi [cytosol]

4169. Transport of Succinic Semialdehyde, Mitochondrial
   ecgonine-methyl ester [endoplasmic reticulum] <-> ecgonine-methyl ester [cytosol]

4170. Transport of Succinic Semialdehyde, Extracellular Space
   ecgonine-methyl ester [cytosol] <-> ecgonine-methyl ester [extracellular]

4171. Transport of 12 Hydroxy Arachidonic Acid, Endoplasmatic Reticulum, Active Transport
   12-hydroxy-arachidonate [endoplasmic reticulum] + ATP [endoplasmic reticulum] + H2O [endoplasmic reticulum] -> 12-hydroxy-arachidonate [cytosol] + ADP [endoplasmic reticulum] + H+ [endoplasmic reticulum] + Pi [endoplasmic reticulum]

4172. Transport of 12 Hydroxy Arachidonic Acid, Extracellular Space, Active Transport
   12-hydroxy-arachidonate [cytosol] + ATP [cytosol] + H2O [cytosol] -> 12-hydroxy-arachidonate [extracellular] + ADP [cytosol] + H+ [cytosol] + Pi [cytosol]

4173. Transport of 18 Hydroxy Arachidonic Acid, Endoplasmatic Reticulum, Active Transport
   18-hydroxy-arachidonate [endoplasmic reticulum] + ATP [endoplasmic reticulum] + H2O [endoplasmic reticulum] -> 18-hydroxy-arachidonate [cytosol] + ADP [endoplasmic reticulum] + H+ [endoplasmic reticulum] + Pi [endoplasmic reticulum]

4174. Transport of 18 Hydroxy Arachidonic Acid, Extracellular Space, Active Transport
   18-hydroxy-arachidonate [cytosol] + ATP [cytosol] + H2O [cytosol] -> 18-hydroxy-arachidonate [extracellular] + ADP [cytosol] + H+ [cytosol] + Pi [cytosol]

4175. Transport of Squalene, Endoplasmatic Reticulum, within Chylomicron
   squalene [endoplasmic reticulum] -> squalene [cytosol]

4176. Transport of Squalene, Extracellular Space, within Chylomicron
   squalene [cytosol] -> squalene [extracellular]

4177. Transport of 5-Guanidino-2-Oxopentanoic Acid, Peroxisomal
   5-guanidino-2-oxopentanoate [peroxisome] <-> 5-guanidino-2-oxopentanoate [cytosol]

4178. Transport of 5-Guanidino-2-Oxopentanoic Acid, Extracellular
   5-guanidino-2-oxopentanoate [cytosol] <-> 5-guanidino-2-oxopentanoate [extracellular]

4179. Transport of 3Beta-Hydroxyandrost-5-En-17-One
   ATP [cytosol] + dehydroepiandrosterone [cytosol] + H2O [cytosol] -> ADP [cytosol] + dehydroepiandrosterone [extracellular] + H+ [cytosol] + Pi [cytosol]

4180. Transport of 16Alpha-Hydroxydehydroepiandrosterone, Endoplasmatic Reticulum
   16alpha-hydroxydehydroepiandrosterone [endoplasmic reticulum] + ATP [cytosol] + H2O [cytosol] -> 16alpha-hydroxydehydroepiandrosterone [cytosol] + ADP [cytosol] + H+ [cytosol] + Pi [cytosol]

4181. Transport of 16Alpha-Hydroxydehydroepiandrosterone, Extracellular
   16alpha-hydroxydehydroepiandrosterone [cytosol] + ATP [cytosol] + H2O [cytosol] -> 16alpha-hydroxydehydroepiandrosterone [extracellular] + ADP [cytosol] + H+ [cytosol] + Pi [cytosol]
   Genes: ABCB1

4182. Transport of 5Alpha-Androstane-3, 17-Dione, Endoplasmatic Reticulum
   5alpha-androstane-3,17-dione [endoplasmic reticulum] + ATP [cytosol] + H2O [cytosol] -> 5alpha-androstane-3,17-dione [cytosol] + ADP [cytosol] + H+ [cytosol] + Pi [cytosol]

4183. Transport of 5Alpha-Androstane-3, 17-Dione, Extracellular
   5alpha-androstane-3,17-dione [cytosol] + ATP [cytosol] + H2O [cytosol] -> 5alpha-androstane-3,17-dione [extracellular] + ADP [cytosol] + H+ [cytosol] + Pi [cytosol]
   Genes: ABCB1

4184. Transport of Estrone, Extracellular
   ATP [cytosol] + estrone [cytosol] + H2O [cytosol] -> ADP [cytosol] + estrone [extracellular] + H+ [cytosol] + Pi [cytosol]

4185. Transport of 2-Hydroxyestrone, Extracellular
   2-hydroxyestrone [cytosol] + ATP [cytosol] + H2O [cytosol] -> 2-hydroxyestrone [extracellular] + ADP [cytosol] + H+ [cytosol] + Pi [cytosol]

4186. Transport of Cholesterol-Ester-Palm, Endoplasmatic Reticulum, within Lipoproteins
   cholesterol-ester-palm [endoplasmic reticulum] -> cholesterol-ester-palm [cytosol]

4187. Transport of Cholesterol-Ester-Palm, Extracellular Space, within Lipoproteins
   cholesterol-ester-palm [cytosol] -> cholesterol-ester-palm [extracellular]

4188. Transport of (24S)-24-Hydroxycholesterol, Endoplasmatic Reticulum, within Lipoproteins
   24-hydroxycholesterol [endoplasmic reticulum] -> 24-hydroxycholesterol [cytosol]

4189. Transport of (24S)-24-Hydroxycholesterol, Extracellular Space, within Lipoproteins
   24-hydroxycholesterol [cytosol] -> 24-hydroxycholesterol [extracellular]

4190. Transport of 25-Hydroxycholesterol, Endoplasmatic Reticulum, within Lipoproteins
   25-hydroxycholesterol [endoplasmic reticulum] -> 25-hydroxycholesterol [cytosol]

4191. Transport of 25-Hydroxycholesterol, Extracellular Space, within Lipoproteins
   25-hydroxycholesterol [cytosol] -> 25-hydroxycholesterol [extracellular]

4192. Transport of Desmosterol, Endoplasmatic Reticulum, within Lipoproteins
   desmosterol [endoplasmic reticulum] -> desmosterol [cytosol]

4193. Transport of Desmosterol, Extracellular Space, within Lipoproteins
   desmosterol [cytosol] -> desmosterol [extracellular]

4194. Transport of Cholesterol Sulfate, Extracellular Space, within Lipoproteins
   cholesterol-sulfate [cytosol] -> cholesterol-sulfate [extracellular]

4195. Transport of 13-Cis-Retinoate
   13-cis-retinoate [cytosol] <-> 13-cis-retinoate [extracellular]

4196. Transport of 9-Cis-Retinoate
   9-cis-retinoate [cytosol] <-> 9-cis-retinoate [extracellular]

4197. 2, 5-Dihydroxybenzoate Diffusion, Cytosol
   2,5-dihydroxybenzoate [cytosol] <-> 2,5-dihydroxybenzoate [extracellular]

4198. Formyl-N-Acetyl-5-Methoxykynurenamine Diffusion, Cytosol
   formyl-N-acetyl-5-methoxykynurenamine [cytosol] <-> formyl-N-acetyl-5-methoxykynurenamine [extracellular]

4199. Peroxynitrite Diffusion, Cytosol
   peroxynitrite [cytosol] <-> peroxynitrite [extracellular]

4200. Transport of HomocysteineThiolactone
   homocysteine-thiolactone [cytosol] <-> homocysteine-thiolactone [extracellular]

4201. Transport (ATP-Dependent) into Extracellular Space
   ATP [cytosol] + gamma-glutamyl-cysteine [cytosol] + H2O [cytosol] -> ADP [cytosol] + gamma-glutamyl-cysteine [extracellular] + H+ [cytosol] + Pi [cytosol]

4202. Melatonin Diffusion, Cytosol
   melatonin [cytosol] -> melatonin [extracellular]

4203. 6-Hydroxymelatonin Diffusion, Cytosol
   6-hydroxymelatonin [cytosol] -> 6-hydroxymelatonin [extracellular]

4204. Assumed Passive Diffusion into Extracellular Space
   picolinic acid [cytosol] <-> picolinic acid [extracellular]

4205. Assumed Passive Diffusion into Extracellular Space
   uroporphyrin I [cytosol] <-> uroporphyrin I [extracellular]

4206. Assumed Passive Diffusion into Extracellular Space
   porphobilinogen [cytosol] <-> porphobilinogen [extracellular]

4207. Assumed Passive Diffusion into Extracellular Space
   propane-1,2-diol [cytosol] <-> propane-1,2-diol [extracellular]

4208. Assumed Passive Diffusion into Extracellular Space
   S-adenosylmethioninamine [cytosol] <-> S-adenosylmethioninamine [extracellular]

4209. Assumed Passive Diffusion into Extracellular Space
   L-xylulose [cytosol] <-> L-xylulose [extracellular]

4210. Assumed Passive Diffusion into Extracellular Space
   D-xylulose [cytosol] <-> D-xylulose [extracellular]

4211. Assumed Passive Diffusion into Extracellular Space
   D-gluconic acid [cytosol] <-> D-gluconic acid [extracellular]

4212. Assumed Passive Diffusion into Extracellular Space
   malonic-dialdehyde [cytosol] <-> malonic-dialdehyde [extracellular]

4213. Assumed Passive Diffusion into Extracellular Space
   imidazole-4-acetate [extracellular] <-> imidazole-4-acetate [cytosol]

4214. Passive Diffusion into Extracellular Space
   sphinganine [extracellular] <-> sphinganine [cytosol]

4215. MAR08737
   sphinganine [cytosol] <-> sphinganine [endoplasmic reticulum]

4216. Assumed Passive Diffusion into Extracellular Space
   2-arachidonoylglycerol [cytosol] <-> 2-arachidonoylglycerol [extracellular]

4217. Transport (ATP-Dependent) into Extracellular Space
   12,13-hydroxyoctadec-9(z)-enoate [cytosol] + ATP [cytosol] + H2O [cytosol] -> 12,13-hydroxyoctadec-9(z)-enoate [extracellular] + ADP [cytosol] + H+ [cytosol] + Pi [cytosol]

4218. Transport (ATP-Dependent) into Extracellular Space
   9,10-hydroxyoctadec-12(Z)-enoate [cytosol] + ATP [cytosol] + H2O [cytosol] -> 9,10-hydroxyoctadec-12(Z)-enoate [extracellular] + ADP [cytosol] + H+ [cytosol] + Pi [cytosol]

4219. Transport to Extracellular Space
   fructose-1,6-bisphosphate [cytosol] <-> fructose-1,6-bisphosphate [extracellular]

4220. Transport of Cocaine
   cocaine [extracellular] <-> cocaine [cytosol]

4221. Transport of Cocaine, Endoplasmic Reticulum
   cocaine [cytosol] <-> cocaine [endoplasmic reticulum]

4222. Transport of 5-Amino-2-Oxopentanoic Acid, Peroxisome
   5-amino-2-oxopentanoic acid [peroxisome] <-> 5-amino-2-oxopentanoic acid [cytosol]

4223. Transport of 5-Amino-2-Oxopentanoic Acid, Extracellular
   5-amino-2-oxopentanoic acid [cytosol] <-> 5-amino-2-oxopentanoic acid [extracellular]

4224. Transport of Lanosterol, Endoplasmic Reticulum
   lanosterol [endoplasmic reticulum] -> lanosterol [cytosol]

4225. Transport of Lanosterol
   lanosterol [cytosol] -> lanosterol [extracellular]

4226. Dopamine 4-0-Sulfate Transport (Diffusion)
   Dopamine 4-O-Sulphate [cytosol] -> Dopamine 4-O-Sulphate [extracellular]

4227. Dopamine 4-O-Glucuronide Transport, EC 3.6.3.44
   ATP [cytosol] + H2O [cytosol] + Dopamine-4-O-Glucuronide [cytosol] -> ADP [cytosol] + H+ [cytosol] + Pi [cytosol] + Dopamine-4-O-Glucuronide [extracellular]
   Genes: ABCC1

4228. Dopamine 3-O-Glucuronide Transport, EC 3.6.3.44
   ATP [cytosol] + H2O [cytosol] + Dopamine-3-O-Glucuronide [cytosol] -> ADP [cytosol] + H+ [cytosol] + Pi [cytosol] + Dopamine-3-O-Glucuronide [extracellular]
   Genes: ABCC1

4229. Transport of 5-S-Glutathionyl-L-Dopa, EC 3.6.3.44
   5-S-glutathionyl-L-dopa [cytosol] + ATP [cytosol] + H2O [cytosol] -> 5-S-glutathionyl-L-dopa [extracellular] + ADP [cytosol] + H+ [cytosol] + Pi [cytosol]
   Genes: RALBP1 or ABCC1

4230. Transport of 5-S-Cysteinyldopa
   5-S-cysteinyldopa [cytosol] <-> 5-S-cysteinyldopa [extracellular]

4231. Transport of 4-S-Glutathionyl-5, 6-Dihydroxyindoline
   ATP [cytosol] + H2O [cytosol] + 4-S-Glutathionyl-5,6-Dihydroxyindoline [cytosol] -> ADP [cytosol] + H+ [cytosol] + Pi [cytosol] + 4-S-Glutathionyl-5,6-Dihydroxyindoline [extracellular]

4232. Transport of 5-S-Cysteinyldopamine
   5-S-Cysteinyldopamine [cytosol] <-> 5-S-Cysteinyldopamine [extracellular]

4233. Transport of 5-S-Glutathionyl-Dopamine, EC 3.6.3.44
   5-S-glutathionyl-dopamine [cytosol] + ATP [cytosol] + H2O [cytosol] -> 5-S-glutathionyl-dopamine [extracellular] + ADP [cytosol] + H+ [cytosol] + Pi [cytosol]
   Genes: RALBP1 or ABCC1

4234. Transport of 6, 7-Dihydroxy-1, 2, 3, 4-Tetrahydroisoquinoline
   6,7-dihydroxy-1,2,3,4-tetrahydroisoquinoline [cytosol] <-> 6,7-dihydroxy-1,2,3,4-tetrahydroisoquinoline [extracellular]

4235. Transport of 6, 7-Dihydroxy-1, 2, 3, 4-Tetrahydroisoquinoline
   1,2-dehydrosalsolinol [cytosol] <-> 1,2-dehydrosalsolinol [extracellular]

Subsystem: Transport